85962.8 (emmamglass/PATHGENN), a genome-scale metabolic model of Helicobacter pylori 26695: subsystems with one or two reactions
The model file names no subsystems; reactions are grouped by the subsystem or pathway that their identifiers have in BiGG, VMH, KEGG or MetaCyc, so a group may be only a fragment of its pathway.
Identifiers like hpy:HP0957 are KEGG genes, often of other species, which seem to stand in for this genome's matching genes.

Kdo transfer to lipid IVA III (Chlamydia)
1. Cmp-3-Deoxy-D-Manno-Oct-2-Ulosonate:(Kdo)2-Lipid Iva 3-Deoxy-D-Manno-Oct-2-Ulosonate Transferase [(2->8) Glycosidic Bond-Forming] (rxn16607_c), EC 2.4.99.14
   CMP-KDO + kdo2-lipid iva ⇌ Kdo3-lipid IVA + CMP + H+  (cytosol)
   Genes: hpy:HP0957 or gdj:Gdia_3122 or hhl:Halha_2401

Streptomycin biosynthesis
1. Hexokinase (rxn34232_c), EC 2.7.1.1, 2.7.1.2
   D-Glucose + ATP ⇌ D-glucose-6-phosphate + ADP + H+  (cytosol)
   Genes: hpy:HP1103
2. myo-Inositol:NAD+ 2-oxidoreductase (rxn00879_c), EC 1.1.1.18
   L-Inositol + NAD ⇌ 2-Inosose + NADH + H+  (cytosol)
   Genes: brz:CFK38_02575

trehalose degradation I (low osmolarity)
1. R06113 (rxn15074_c), EC 3.2.1.122, 3.2.1.93
   H2O + Trehalose 6-phosphate ⇌ beta-D-Glucose + beta-D-Glucose 6-phosphate  (cytosol)
   Genes: elp:P12B_c3817

Phenylpropanoid biosynthesis
1. phenylacrylic acid decarboxylase (rxn02118_c), EC 4.1.1.-
   4-Coumarate + H+ → 4-Vinylphenol + CO2  (cytosol)
   Genes: hpy:HP1476
2. rxn02415 (rxn02415_c), EC 4.1.1.-
   Caffeate + H+ → 3,4-Dihydroxystyrene + CO2  (cytosol)
   Genes: hpy:HP1476

benzoyl-CoA degradation I (aerobic)
1. Benzoyl-Coa,Nadph:Oxygen Oxidoreductase (2,3-Hydroxylating) (rxn16399_c), EC 1.14.12.21, 1.14.13.208
   O2 + Benzoyl-CoA + NADPH + H+ → 2,3-Dihydro-2,3-dihydroxybenzoyl-CoA + H2O + NADP  (cytosol)
   Genes: ppk:U875_06790

Inositol phosphate metabolism
1. D-Chiro-Inositol:Nad+ Oxidoreductase (rxn16798_c), EC 1.1.1.18, 1.1.1.369
   (+)-chiro-inositol + NAD ⇌ (2R,3R,4S,5S,6R)-2,3,4,5,6-pentahydroxycyclohexanone + NADH + H+  (cytosol)
   Genes: brz:CFK38_02575

Fatty Acid Degradation
1. Acetyl-Coa C-Acyltransferase, Putative / 3-Ketoacyl-Coa Thiolase, Putative (rxn31210_c), EC 2.3.1.9
   2 Acetyl-CoA ⇌ Acetoacetyl-CoA + CoA  (cytosol)
   Genes: hpy:HP0690
2. primary_alcohol:NAD+ oxidoreductase (rxn05871_c), EC 1.1.1.1, 1.1.1.71
   1-Alcohol + NAD ⇌ RCHO + NADH + H+  (cytosol)
   Genes: hya:HY04AAS1_1631

Fatty acid elongation
1. Acetyl-Coa C-Acyltransferase, Putative / 3-Ketoacyl-Coa Thiolase, Putative (rxn19980_c), EC 2.3.1.16, 2.3.1.9
   Butyryl-CoA + Acetyl-CoA ⇌ 3-Oxohexanoyl-CoA + CoA  (cytosol)
   Genes: hpy:HP0690

Aminoacyl-tRNA biosynthesis
1. Glu-Trna(Gln):L-Glutamine Amido-Ligase(Adp-Forming) (rxn10534_c), EC 6.3.5.7
   Glu-tRNA(Gln) + H2O + ATP + L-Glutamine ⇌ Gln-tRNA(Gln) + ADP + Phosphate + L-Glutamate + H+  (cytosol)
   Genes: hpy:HP0658 or hpy:HP0830 or hpy:HP0975
2. Asp-tRNA(Asn):L-glutamine amido-ligase (ADP-forming) (rxn11595_c), EC 6.3.5.6
   Asn-tRNA(Asn) + ADP + Phosphate + L-Glutamate + 2 H+ ⇌ Asp-tRNA(Asn) + H2O + ATP + L-Glutamine  (cytosol)
   Genes: hpy:HP0658 or hpy:HP0830 or hpy:HP0975

molybdenum cofactor biosynthesis
1. ATP:molybdopterin adenylyltransferase (rxn16574_c), EC 2.7.7.75
   Molybdopterin + ATP ⇌ 5'-O-{[({[(5aR,8R,9aR)-2-amino-4-oxo-6-sulfanyl-7-sulfido-3,5,5a,8,9a,10-hexahydro-4H-pyrano[3,2-g]pteridin-8-yl]methoxy}phosphinato)oxy]phosphinato}adenosine + PPi  (cytosol)
   Genes: hpy:HP0799
2. Adenylyl-Molybdopterin:Molybdate Molybdate Transferase (Amp-Forming) (rxn16583_c), EC 2.10.1.1
   Molybdate + H+ + 5'-O-{[({[(5aR,8R,9aR)-2-amino-4-oxo-6-sulfanyl-7-sulfido-3,5,5a,8,9a,10-hexahydro-4H-pyrano[3,2-g]pteridin-8-yl]methoxy}phosphinato)oxy]phosphinato}adenosine ⇌ Mo-molybdopterin + H2O + AMP  (cytosol)
   Genes: hpy:HP0172 or fpl:Ferp_1948 or aai:AARI_04680

superpathway of (Kdo)2-lipid A biosynthesis
1. D-Arabinose-5-Phosphate Aldose-Ketose-Isomerase (rxn32044_c), EC 5.3.1.13
   D-Ribulose5-phosphate ⇌ D-Arabinose5-phosphate  (cytosol)
   Genes: hpy:HP1429

Sulfur metabolism
1. 3'-Phospho-5'-Adenylyl Sulfate 3'-Phosphohydrolase (rxn33222_c), EC 3.1.3.7
   3-phosphoadenylylsulfate + H2O → Phosphate + APS  (cytosol)
   Genes: mgos:DIU38_022170
2. dimethyl sulfide:menaquinone oxidoreductase (rxn16343_c), EC 1.8.5.3
   Methyl sulfide + H2O + mql7 ⇌ DMSO + Menaquinol  (cytosol)
   Genes: baci:B1NLA3E_19170

Cyanoamino acid metabolism
1. Formamidase (rxn33524_c), EC 3.5.1.49
   Formamide + H2O → NH3 + Formate  (cytosol)
   Genes: hpy:HP1238
2. (5-Glutamyl)-peptide:amino-acid 5-glutamyltransferase (rxn02791_c), EC 2.3.2.2
   L-3-Cyanoalanine + L-Glutamate ⇌ gamma-Glutamyl-beta-cyanoalanine + H2O  (cytosol)
   Genes: hpy:HP1118

Synthesis and degradation of ketone bodies
1. Succinyl-Coa:Acetoacetate Coa-Transferase (rxn00290_c), EC 2.8.3.5
   Acetoacetate + Succinyl-CoA ⇌ Succinate + Acetoacetyl-CoA  (cytosol)
   Genes: hpy:HP0692 or hpy:HP0691 or bfv:C628_06315

D-Alanine metabolism
1. ALAR (rxn38030_c), EC 5.1.1.1
   L-Alanine ⇌ D-Alanine  (cytosol)
   Genes: hpy:HP0941
2. ALAALAr (rxn38070_c), EC 6.3.2.4
   ATP + 2 D-Alanine → ADP + Phosphate + H+ + Ala-Ala  (cytosol)
   Genes: hpy:HP0738

cyanate degradation
1. Carbonic acid hydro-lyase (rxn37640_c), EC 4.2.1.1
   H+ + H2CO3 ⇌ H2O + CO2  (cytosol)
   Genes: asip:AQUSIP_11000 or hpy:HP0004 or hpy:HP1186 or heo:C694_06140

Biosynthesis of ansamycins
1. 1-deoxy-1-imino-D-erythrose 4-phosphate synthase (rxn38499_c), EC 2.2.1.1
   Aminofructose 6-phosphate + ribose-5-phosphate ⇌ Iminoerythrose 4-phosphate + Sedoheptulose7-phosphate  (cytosol)
   Genes: hpy:HP1088

Carbon fixation in photosynthetic organisms
1. Transketolase, Putative (rxn31366_c), EC 2.2.1.1
   D-fructose-6-phosphate + Glyceraldehyde3-phosphate ⇌ D-Xylulose5-phosphate + D-Erythrose4-phosphate  (cytosol)
   Genes: hpy:HP1088
2. Sedoheptulose 1,7-Bisphosphate D-Glyceraldehyde-3-Phosphate-Lyase (rxn31868_c), EC 4.1.2.-, 4.1.2.13
   Glycerone-phosphate + D-Erythrose4-phosphate ⇌ Sedoheptulose 1,7-bisphosphate  (cytosol)
   Genes: hpy:HP0176

Sphingolipid metabolism
1. Sulfatide sulfohydrolase (rxn06798_c), EC 3.1.6.1, 3.1.6.8
   Sulfatide + H2O ⇌ Cerebroside + Sulfate + H+  (cytosol)
   Genes: vir:X953_15095

Steroid hormone biosynthesis
1. Estrone 3-sulfate sulfohydrolase (rxn02798_c), EC 3.1.6.1, 3.1.6.2
   Estrone 3-sulfate + H2O → Estrone + Sulfate + H+  (cytosol)
   Genes: vir:X953_15095

Pentose and glucuronate interconversions
1. GALU (rxn38117_c), EC 2.7.7.9
   UTP + Glucose-1-phosphate ⇌ UDP-glucose + PPi  (cytosol)
   Genes: hpy:HP0646

Styrene degradation
1. Acrylamidase (rxn38278_c), EC 3.5.1.4
   Acrylamide + H2O → Acrylate + NH3  (cytosol)
   Genes: vei:Veis_0353 or hpy:HP0294

Tryptophan metabolism
1. Indole Acetamide Hydrolase (rxn38702_c), EC 3.5.1.4
   Indole-3-acetamide + H2O → Indoleacetate + NH3  (cytosol)
   Genes: vei:Veis_0353 or hpy:HP0294
2. Hydorogen-peroxide:hydrogen-peroxide oxidoreductase (rxn11962_c), EC 1.11.1.21, 1.11.1.6
   2 3-Hydroxyanthranilate + 4 O2 → 2 O2- + Cinnavalininate + 2 H2O2 + 2 H+  (cytosol)
   Genes: hpy:HP0485 or hpy:HP0875

beta-alanine biosynthesis II
1. Propionate--Coa Ligase (rxn28089_c), EC 6.2.1.1, 6.2.1.17
   ATP + CoA + Propionate → PPi + AMP + H+ + Propionyl-CoA  (cytosol)
   Genes: hpy:HP1045 or lok:Loa_02491

enterobacterial common antigen biosynthesis
1. Udp-N-Acetyl-D-Glucosamine:Undecaprenyl-Phosphate N-Acetyl-D-Glucosamine Phosphotransferase (rxn08040_c), EC 2.7.8.33
   UDP-N-acetylglucosamine + Undecaprenylphosphate ⇌ Undecaprenyl diphospho N-acetyl-glucosamine + UMP  (cytosol)
   Genes: hpyg:HPOKI673_00050

Biosynthesis of unsaturated fatty acids
1. rxn07573 (rxn07573_c), EC 1.1.1.-
   3-Oxostearoyl-CoA + NADPH + H+ ⇌ 3-Hydroxystearoyl-CoA + NADP  (cytosol)
   Genes: hpy:HP0561 or pmx:PERMA_1399

Chloroalkane and chloroalkene degradation
1. Reduced Ferredoxin:Acetylene Oxidoreductase (Atp-Hydrolysing) (rxn06926_c), EC 1.18.6.1
   Ethyne + H2O + ATP + H+ + Reducedferredoxin ⇌ Ethylene + ADP + Phosphate + Oxidizedferredoxin  (cytosol)
   Genes: mvu:Metvu_0884 or cfm:BJL90_12460
2. cis-3-Chloro-2-propene-1-ol:NAD+ oxidoreductase (rxn14089_c), EC 1.1.1.1
   cis-3-Chloro-2-propene-1-ol + NAD ⇌ cis-3-Chloroallyl aldehyde + NADH + H+  (cytosol)
   Genes: hya:HY04AAS1_1631

base-degraded thiamine salvage
1. 4-amino-5-aminomethyl-2-methylpyrimidine aminohydrolase (rxn16839_c), EC 3.5.99.2
   NH3 + Toxopyrimidine → (4-amino-2-methylpyrimidin-5-yl)methanaminium + H2O + H+  (cytosol)
   Genes: hpy:HP1287

Metabolism of xenobiotics by cytochrome P450
1. Trichloroethanol:NAD+ oxidoreductase (rxn32682_c), EC 1.1.1.1
   Chloral hydrate + NADH + H+ ⇌ Trichloroethanol + H2O + NAD  (cytosol)
   Genes: hya:HY04AAS1_1631

Naphthalene degradation
1. Alcohol:Nad+ Oxidoreductase (rxn31891_c), EC 1.1.1.1
   (2-Naphthyl)methanol + NAD ⇌ 2-Naphthaldehyde + NADH + H+  (cytosol)
   Genes: hya:HY04AAS1_1631
2. 1-Hydroxymethylnaphthalene:Nad+ Oxidoreductase (rxn04726_c), EC 1.1.1.1
   1-Naphthalenemethanol + NAD ⇌ 1-Naphthaldehyde + NADH + H+  (cytosol)
   Genes: hya:HY04AAS1_1631

Tyrosine metabolism
1. 3,4-Dihydroxyphenylglycolaldehyde Reductase (rxn38318_c), EC 1.1.1.1
   3,4-Dihydroxymandelaldehyde + NADH + H+ ⇌ 3,4-Dihydroxyphenylethyleneglycol + NAD  (cytosol)
   Genes: hya:HY04AAS1_1631
2. L-Tyrosine Ammonia-Lyase (Trans-P-Hydroxycinnamate-Forming) (rxn00530_c), EC 4.3.1.23, 4.3.1.25
   L-Tyrosine → 4-Coumarate + NH3  (cytosol)

Retinol metabolism
1. Retinol Dehydrogenase (rxn32074_c), EC 1.1.1.1, 1.1.1.105
   Retinol + NAD ⇌ Retinal + NADH + H+  (cytosol)
   Genes: hya:HY04AAS1_1631

beta-Alanine metabolism
1. L-Aspartate 1-Carboxy-Lyase (Beta-Alanine-Forming) (rxn00346_c), EC 4.1.1.11, 4.1.1.15
   L-Aspartate + H+ → beta-Alanine + CO2  (cytosol)
   Genes: hpy:HP0034 or hey:MWE_1561
2. Pantoate:Beta-Alanine Ligase (Amp-Forming) (rxn35352_c), EC 6.3.2.1
   Pantoate + ATP + beta-Alanine → PPi + AMP + 2 H+ + PAN  (cytosol)
   Genes: hpy:HP0006

Galactose metabolism
1. 4-epimerase (rxn38829_c), EC 5.1.3.2
   UDP-glucose ⇌ UDP-galactose  (cytosol)
   Genes: hpy:HP0360

Glycosphingolipid biosynthesis - ganglio series
1. N-Acetyl-D-galactosaminyl-(N-acetylneuraminyl)-D-galactosyl-D- glucosylceramide N-acetylhexosaminohydrolase (rxn15478_c), EC 3.2.1.52
   GM2 + H2O ⇌ N-Acetyl-beta-D-galactosamine + GM3  (cytosol)
   Genes: gdj:Gdia_1396

Limonene and pinene degradation
1. Perillyl-alcohol:NAD+ oxidoreductase (rxn02772_c), EC 1.1.1.144
   Perillyl alcohol + NAD ⇌ Perillaldehyde + NADH + H+  (cytosol)
   Genes: ag:AAC25032

S-methyl-5'-thioadenosine degradation III
1. S-Methyl-5'-Thioadenosine Amidohydrolase (rxn16503_c), EC 3.5.4.31
   H2O + H+ + 5-Methylthioadenosine ⇌ 5'-Deoxy-5'-methylthioinosine + NH3  (cytosol)
   Genes: mig:Metig_0166

superpathway of seleno-compound metabolism
1. O3-Acetyl-L-serine acetate-lyase (adding hydrogen sulfide) (rxn35480_c), EC 2.5.1.47
   O-Acetyl-L-serine + Selenide ⇌ Selenocysteine + Acetate  (cytosol)
   Genes: hpy:HP0107

Benzoate degradation
1. 4-oxalocrotonate tautomerase (rxn02788_c), EC 5.3.2.-, 5.3.2.6
   2-Hydroxymuconate ⇌ 4-Oxalocrotonate  (cytosol)
   Genes: hpy:HP0924

Xylene degradation
1. 2-Hydroxy-5-Methyl-Cis,Cis-Muconate 2-Oxo-5-Methyl-Cis-Muconate Isomerase (rxn03690_c), EC 5.3.2.-
   2-Hydroxy-5-methyl-cis,cis-muconate ⇌ 2-Oxo-5-methyl-cis-muconate  (cytosol)
   Genes: hpy:HP0924

Lysine degradation
1. L-Lysine 2,3-aminomutase (rxn00321_c), EC 5.4.3.2
   L-Lysine → L-beta-Lysine  (cytosol)

iron reduction and absorption
1. RXN-9458.ce (rxn25583_c)
   2 Fe2+ [extracellular] → 2 Fe2+ [cytosol]

vanillin biosynthesis I
1. RXN-8871 (rxn25201_c), EC 3.5.1.-
   H2O + 4-Coumarate → p-Hydroxybenzaldehyde + Acetate  (cytosol)

L-arginine degradation VII (arginase 3 pathway)
1. L-Ornithine Ammonia-Lyase (Cyclizing, L-Proline-Forming) (rxn20495_c), EC 4.3.1.12
   Ornithine → NH3 + L-Proline  (cytosol)

pyruvate fermentation to ethanol II
1. PYRDC (rxn24132_c), EC 4.1.1.1
   Pyruvate + H+ → CO2 + Acetaldehyde  (cytosol)

Toluene degradation
1. 4-hydroxybenzaldehyde:NAD+ oxidoreductase (rxn00957_c), EC 1.2.1.28, 1.2.1.64
   p-Hydroxybenzaldehyde + H2O + NAD → NADH + 2 H+ + 4-Hydroxybenzoate  (cytosol)

C4 photosynthetic carbon assimilation cycle, NAD-ME type
1. L-alanine transport via diffusion (extracellular to periplasm) (rxn08104_c)
   L-Alanine [extracellular] → L-Alanine [cytosol]